Cardiolipin Biosynthesis CL(18:1(9Z)/22:6(4Z,7Z,10Z,13Z,16Z,19Z)/22:6(4Z,7Z,10Z,13Z,16Z,19Z)/22:6(4Z,7Z,10Z,13Z,16Z,19Z)) (SMP0071161, PW072177)

Organism: Mus musculus
Category: Metabolic
Propagated by homology from PW030142

Description:
Cardiolipin (CL) is an important component of the inner mitochondrial membrane where it constitutes about 20% of the total lipid composition. It is essential for the optimal function of numerous enzymes that are involved in mitochondrial energy metabolism (Wikipedia). Cardiolipin biosynthesis occurs mainly in the mitochondria, but there also exists an alternative synthesis route for CDP-diacylglycerol that takes place in the endoplasmic reticulum. This second route may supplement this pathway. All membrane-localized enzymes are coloured dark green in the image. First, dihydroxyacetone phosphate (or glycerone phosphate) from glycolysis is used by the cytosolic enzyme glycerol-3-phosphate dehydrogenase [NAD(+)] to synthesize sn-glycerol 3-phosphate. Second, the mitochondrial outer membrane enzyme glycerol-3-phosphate acyltransferase esterifies an acyl-group to the sn-1 position of sn-glycerol 3-phosphate to form 1-acyl-sn-glycerol 3-phosphate (lysophosphatidic acid or LPA). Third, the enzyme 1-acyl-sn-glycerol-3-phosphate acyltransferase converts LPA into phosphatidic acid (PA or 1,2-diacyl-sn-glycerol 3-phosphate) by esterifying an acyl-group to the sn-2 position of the glycerol backbone. PA is then transferred to the inner mitochondrial membrane to continue cardiolipin synthesis. Fourth, magnesium-dependent phosphatidate cytidylyltransferase catalyzes the conversion of PA into CDP-diacylglycerol. Fifth, CDP-diacylglycerol--glycerol-3-phosphate 3-phosphatidyltransferase synthesizes phosphatidylglycerophosphate (PGP). Sixth, phosphatidylglycerophosphatase and protein-tyrosine phosphatase dephosphorylates PGP to form phosphatidylglycerol (PG). Last, cardiolipin synthase catalyzes the synthesis of cardiolipin by transferring a phosphatidyl group from a second CDP-diacylglycerol to PG. It requires a divalent metal cation cofactor.

Proteins:
Glycerol-3-phosphate acyltransferase 1, mitochondrial (Gpam, Q61586); Phosphatidylglycerophosphatase and protein-tyrosine phosphatase 1 (Ptpmt1, Q66GT5); CDP-diacylglycerol--glycerol-3-phosphate 3-phosphatidyltransferase, mitochondrial (Pgs1, Q8BHF7); Phosphatidate cytidylyltransferase 2 (Cds2, Q99L43); 1-acyl-sn-glycerol-3-phosphate acyltransferase epsilon (Agpat5, Q9D1E8); Cardiolipin synthase (CMP-forming) (Crls1, Q80ZM8); Glycerol-3-phosphate dehydrogenase [NAD(+)], cytoplasmic (Gpd1, P13707)

Metabolites:
CDP-DG(18:1(9Z)/22:6(4Z,7Z,10Z,13Z,16Z,19Z)); CDP-DG(22:6(4Z,7Z,10Z,13Z,16Z,19Z)/22:6(4Z,7Z,10Z,13Z,16Z,19Z)); CL(18:1(9Z)/22:6(4Z,7Z,10Z,13Z,16Z,19Z)/22:6(4Z,7Z,10Z,13Z,16Z,19Z)/22:6(4Z,7Z,10Z,13Z,16Z,19Z)); Coenzyme A; Cytidine monophosphate; Cytidine triphosphate; Dihydroxyacetone phosphate; Docosahexaenoyl-CoA; Glycerol 3-phosphate; Hydrogen Ion; LPA(18:1(9Z)/0:0); NAD; NADH; Oleoyl-CoA; PA(18:1(9Z)/22:6(4Z,7Z,10Z,13Z,16Z,19Z)); PG(18:1(9Z)/22:6(4Z,7Z,10Z,13Z,16Z,19Z)); PGP(18:1(9Z)/22:6(4Z,7Z,10Z,13Z,16Z,19Z)); Phosphate; Pyrophosphate; Water

Reactions and transport:
1. NADH + Dihydroxyacetone phosphate + Hydrogen Ion => NAD + Glycerol 3-phosphate; catalysed by Glycerol-3-phosphate dehydrogenase [NAD(+)], cytoplasmic (Gpd1)
2. Oleoyl-CoA + Glycerol 3-phosphate => Coenzyme A + LPA(18:1(9Z)/0:0); catalysed by Glycerol-3-phosphate acyltransferase 1, mitochondrial (Gpam)
3. Docosahexaenoyl-CoA + LPA(18:1(9Z)/0:0) => Coenzyme A + PA(18:1(9Z)/22:6(4Z,7Z,10Z,13Z,16Z,19Z)); catalysed by 1-acyl-sn-glycerol-3-phosphate acyltransferase epsilon (Agpat5)
4. Transport: PA(18:1(9Z)/22:6(4Z,7Z,10Z,13Z,16Z,19Z)) [Mitochondrial Outer Membrane] => PA(18:1(9Z)/22:6(4Z,7Z,10Z,13Z,16Z,19Z)) [Mitochondrial Inner Membrane]
5. Cytidine triphosphate + PA(18:1(9Z)/22:6(4Z,7Z,10Z,13Z,16Z,19Z)) => CDP-DG(18:1(9Z)/22:6(4Z,7Z,10Z,13Z,16Z,19Z)) + Pyrophosphate; catalysed by Phosphatidate cytidylyltransferase 2 (Cds2); EC 2.7.7.41
6. CDP-DG(18:1(9Z)/22:6(4Z,7Z,10Z,13Z,16Z,19Z)) + Glycerol 3-phosphate => Cytidine monophosphate + PGP(18:1(9Z)/22:6(4Z,7Z,10Z,13Z,16Z,19Z)); catalysed by CDP-diacylglycerol--glycerol-3-phosphate 3-phosphatidyltransferase, mitochondrial (Pgs1); EC 2.7.8.5
7. Water + PGP(18:1(9Z)/22:6(4Z,7Z,10Z,13Z,16Z,19Z)) => PG(18:1(9Z)/22:6(4Z,7Z,10Z,13Z,16Z,19Z)) + Phosphate; catalysed by Phosphatidylglycerophosphatase and protein-tyrosine phosphatase 1 (Ptpmt1)
8. PG(18:1(9Z)/22:6(4Z,7Z,10Z,13Z,16Z,19Z)) + CDP-DG(22:6(4Z,7Z,10Z,13Z,16Z,19Z)/22:6(4Z,7Z,10Z,13Z,16Z,19Z)) => Cytidine monophosphate + CL(18:1(9Z)/22:6(4Z,7Z,10Z,13Z,16Z,19Z)/22:6(4Z,7Z,10Z,13Z,16Z,19Z)/22:6(4Z,7Z,10Z,13Z,16Z,19Z)); catalysed by Cardiolipin synthase (CMP-forming) (Crls1)

Linked pathways:
Glycolysis via Dihydroxyacetone phosphate

References:
PMID 22409430